Pathway: Quorum sensing - Caulobacter sp. ErkDOM-YI
KEGG pathway caue02024
Organism: Caulobacter sp. ErkDOM-YI (Prokaryotes > Bacteria > Alphaproteobacteria > Caulobacter)
The steps and any description are KEGG's general ones. This genome's genes are matched to them by orthology.
Only part of this genome's gene assignments is listed here.
Class: Cellular Processes > Cellular community - prokaryotes

Genes:
* trpE (ACN2C6_08665): anthranilate synthase component I [K01657; EC 4.1.3.27]
* secG (ACN2C6_07520): preprotein translocase subunit SecG [K03075]
* secY (ACN2C6_10275): preprotein translocase subunit SecY [K03076]
* ftsY (ACN2C6_17730): fused signal recognition particle receptor [K03110]
